De Novo Triacylglycerol Biosynthesis TG(i-24:0/14:0/a-15:0) (SMP0042551, PW043455)

Organism: Homo sapiens
Category: Metabolic

Summary:
A triglyceride (TG, triacylglycerol, TAG, or triacylglyceride) is an ester derived from glycerol and three fatty acids. Triglycerides are the main constituents of body fat in humans and other animals, as well as vegetable fat. They are also present in the blood to enable the bidirectional transference of adipose fat and blood glucose from the liver, and are a major component of human skin oils. (Wikipedia) De novo biosynthesis of triglycerides is also known as the phosphatidic acid pathway, and it is mainly associated with the liver and adipose tissue. All membrane-localized enzymes are coloured dark green in the image. First, dihydroxyacetone phosphate (or glycerone phosphate) from glycolysis is used by the cytosolic enzyme glycerol-3-phosphate dehydrogenase [NAD(+)] to synthesize sn-glycerol 3-phosphate. Second, the mitochondrial outer membrane enzyme glycerol-3-phosphate acyltransferase esterifies an acyl-group to the sn-1 position of sn-glycerol 3-phosphate to form 1-acyl-sn-glycerol 3-phosphate (lysophosphatidic acid or LPA). The next three steps are localized to the endoplasmic reticulum membrane. The enzyme 1-acyl-sn-glycerol-3-phosphate acyltransferase converts LPA into phosphatidic acid (1,2-diacyl-sn-glycerol 3-phosphate) by esterifying an acyl-group to the sn-2 position of the glycerol backbone. Next, magnesium-dependent phosphatidate phosphatase catalyzes the conversion of phosphatidic acid into diacylglycerol. Last, the enzyme diacylglycerol O-acyltransferase synthesizes triacylglycerol from diacylglycerol and a fatty acyl-CoA.

Proteins:
Glycerol-3-phosphate acyltransferase 1, mitochondrial (GPAM, Q9HCL2); Glycerol-3-phosphate dehydrogenase [NAD(+)], cytoplasmic (GPD1, P21695); 1-acyl-sn-glycerol-3-phosphate acyltransferase alpha (AGPAT1, Q99943); Diacylglycerol O-acyltransferase 1 (DGAT1, O75907); Phosphatidate phosphatase LPIN1 (LPIN1, Q14693)

Metabolites:
Anteisopentadecanoyl-CoA; Coenzyme A; DG(i-24:0/14:0/0:0); Dihydroxyacetone phosphate; Glycerol 3-phosphate; Hydrogen Ion; Isotetracosanoyl-CoA; LPA(i-24:0/0:0); NAD; NADH; PA(i-24:0/14:0); Phosphate; TG(i-24:0/14:0/a-15:0); Tetradecanoyl-CoA; Water

Steps:
1. NADH + Dihydroxyacetone phosphate + Hydrogen Ion => NAD + Glycerol 3-phosphate; catalysed by Glycerol-3-phosphate dehydrogenase [NAD(+)], cytoplasmic (GPD1)
2. Isotetracosanoyl-CoA + Glycerol 3-phosphate => Coenzyme A + LPA(i-24:0/0:0); catalysed by Glycerol-3-phosphate acyltransferase 1, mitochondrial (GPAM)
3. LPA(i-24:0/0:0) + Tetradecanoyl-CoA => Coenzyme A + PA(i-24:0/14:0); catalysed by 1-acyl-sn-glycerol-3-phosphate acyltransferase alpha (AGPAT1)
4. Water + PA(i-24:0/14:0) => Phosphate + DG(i-24:0/14:0/0:0); catalysed by Phosphatidate phosphatase LPIN1 (LPIN1)
5. Anteisopentadecanoyl-CoA + DG(i-24:0/14:0/0:0) => Coenzyme A + TG(i-24:0/14:0/a-15:0); catalysed by Diacylglycerol O-acyltransferase 1 (DGAT1)

Linked pathways:
Glycolysis via Dihydroxyacetone phosphate

References:
PMID 18238778, PMID 21873652, PMID 16214399, PMID 8944226, PMID 24549054, PMID 7772607, PMID 14702039, PMID 17974005